Organism: Escherichia coli W
Category: Metabolite Pathway / Metabolic
Propagated by homology from SMP0000925

Description:
The biosynthesis of folic acid begins as a product of purine nucleotides de novo biosynthesis pathway. Purine nucleotides are involved in a reaction with water through a GTP cyclohydrolase 1 protein complex, resulting in a hydrogen ion, formic acid and 7,8-dihydroneopterin 3-triphosphate. The latter compound is dephosphorylated through a dihydroneopterin triphosphate pyrophosphohydrolase resulting in the release of a pyrophosphate, hydrogen ion and 7,8-dihydroneopterin 3-phosphate. The latter product reacts with water spontaneously resulting in the release of a phosphate and a 7,8 -dihydroneopterin. 7,8 -dihydroneopterin reacts with a dihydroneopterin aldolase, releasing a glycoaldehyde and 6-hydroxymethyl-7,9-dihydropterin. Continuing, 6-hydroxymethyl-7,9-dihydropterin is phosphorylated with a ATP-driven 6-hydroxymethyl-7,8-dihydropterin pyrophosphokinase resulting in a (2-amino-4-hydroxy-7,8-dihydropteridin-6-yl)methyl diphosphate. Chorismate is metabolized by reacting with L-glutamine through a 4-amino-4-deoxychorismate synthase resulting in L-glutamic acid and 4-amino-4-deoxychorismate. The latter product is then catalyzed via an aminodeoxychorismate lyase resulting in pyruvic acid, hydrogen ion and p-aminobenzoic acid. (2-amino-4-hydroxy-7,8-dihydropteridin-6-yl)methyl diphosphate and p-aminobenzoic acid react with the help of a dihydropteroate synthase resulting in pyrophosphate and 7,8-dihydropteroic acid. This compound then reacts with L-glutamic acid through an ATP driven bifunctional folylpolyglutamate synthease / dihydrofolate synthease resulting in a 7,8-dihydrofolate monoglutamate. 7,8-dihydrofolate monoglutamate is then reduced via a NADPH mediated dihydrofolate reductase resulting in a tetrahydrofate which will continue and become a metabolite of the folate pathway

Pathway: Folate Biosynthesis (SMP0440330)